One subsystem of iYL1228 strain model KP9721, a genome-scale metabolic model of Klebsiella pneumoniae strain KP9721: 34 reactions and 38 genes.

reaction | equation | compartment | EC | gene rule | PMID
4-aminobutyrate transaminase | 4-Aminobutanoate + 2-Oxoglutarate -> L-Glutamate + Succinic semialdehyde | cytosol | 2.6.1.19 | gabT [KPN_00255] | -
N-acetylglutamate synthase | Acetyl-CoA + L-Glutamate -> N-Acetyl-L-glutamate + Coenzyme A + H+ | cytosol | 2.3.1.1 | argA [KPN_03226] | -
Acetylglutamate kinase | N-Acetyl-L-glutamate + ATP C10H12N5O13P3 -> N-Acetyl-L-glutamyl 5-phosphate + ADP C10H12N5O10P2 | cytosol | 2.7.2.8 | argB [KPN_04248] | -
N-acetyl-g-glutamyl-phosphate reductase | N-Acetyl-L-glutamate 5-semialdehyde + Nicotinamide adenine dinucleotide phosphate + Phosphate <-> N-Acetyl-L-glutamyl 5-phosphate + H+ + Nicotinamide adenine dinucleotide phosphate - reduced | cytosol | 1.2.1.38 | argC [KPN_04247] | -
Acetylornithine transaminase | N2-Acetyl-L-ornithine + 2-Oxoglutarate <-> N-Acetyl-L-glutamate 5-semialdehyde + L-Glutamate | cytosol | 2.6.1.11 | argD [KPN_03745] or KPN_01493 or argD [KPN_01221] | -
N-acetylornithine deacetylase | N-Acetyl-L-glutamate 5-semialdehyde + H2O -> Acetate + L-Glutamate 5-semialdehyde | cytosol | - | argE [KPN_04246] | -
L-glutamate 5-semialdehyde dehydratase (spontaneous) | L-Glutamate 5-semialdehyde -> 1-Pyrroline-5-carboxylate + H2O + H+ | cytosol | - | KPN_SPONT | -
1-pyrroline-5-carboxylate dehydrogenase | 1-Pyrroline-5-carboxylate + 2 H2O + Nicotinamide adenine dinucleotide -> L-Glutamate + H+ + Nicotinamide adenine dinucleotide - reduced | cytosol | 1.2.1.88, 1.5.1.12 | putA [KPN_01041] | -
Glutamate 5-kinase | ATP C10H12N5O13P3 + L-Glutamate -> ADP C10H12N5O10P2 + L-Glutamate 5-phosphate | cytosol | 2.7.2.11 | proB [KPN_00281] | -
Glutamate-5-semialdehyde dehydrogenase | L-Glutamate 5-phosphate + H+ + Nicotinamide adenine dinucleotide phosphate - reduced -> L-Glutamate 5-semialdehyde + Nicotinamide adenine dinucleotide phosphate + Phosphate | cytosol | 1.2.1.41 | proA [KPN_00280] | -
Pyrroline-5-carboxylate reductase | 1-Pyrroline-5-carboxylate + 2 H+ + Nicotinamide adenine dinucleotide phosphate - reduced -> Nicotinamide adenine dinucleotide phosphate + L-Proline | cytosol | 1.5.1.2 | proC [KPN_00329] | -
Proline dehydrogenase | Flavin adenine dinucleotide oxidized + L-Proline -> 1-Pyrroline-5-carboxylate + Flavin adenine dinucleotide reduced + H+ | cytosol | 1.5.-.-, 1.5.99.8 | putA [KPN_01041] | -
Succinate-semialdehyde dehydrogenase (NADP) | H2O + Nicotinamide adenine dinucleotide phosphate + Succinic semialdehyde -> 2 H+ + Nicotinamide adenine dinucleotide phosphate - reduced + Succinate | cytosol | 1.2.1.16, 1.2.1.79 | gabD [KPN_00256] or KPN_04772 | -
Acetylornithine deacetylase | N2-Acetyl-L-ornithine + H2O -> Acetate + Ornithine | cytosol | 3.5.1.14, 3.5.1.16 | argE [KPN_04246] | -
Ornithine carbamoyltransferase | Carbamoyl phosphate + Ornithine <-> L-Citrulline + H+ + Phosphate | cytosol | 2.1.3.3 | argI [KPN_04659] | -
Argininosuccinate synthase | L-Aspartate + ATP C10H12N5O13P3 + L-Citrulline -> AMP C10H12N5O7P + N(omega)-(L-Arginino)succinate + H+ + Diphosphate | cytosol | 6.3.4.5 | argG [KPN_03580] or argH [KPN_04249] | -
Argininosuccinate lyase | N(omega)-(L-Arginino)succinate <-> L-Arginine + Fumarate | cytosol | 4.3.2.1 | argG [KPN_03580] or argH [KPN_04249] | -
Arginine succinyltransferase | L-Arginine + Succinyl-CoA -> Coenzyme A + H+ + N2-Succinyl-L-arginine | cytosol | 2.3.1.109 | astA [KPN_01222] or KPN_01494 | -
Succinylarginine dihydrolase | 2 H2O + 2 H+ + N2-Succinyl-L-arginine -> CO2 + 2 Ammonium + N2-Succinyl-L-ornithine | cytosol | 3.5.3.23 | KPN_01496 or astB [KPN_01224] | -
Succinylornithine transaminase | 2-Oxoglutarate + N2-Succinyl-L-ornithine -> L-Glutamate + N2-Succinyl-L-glutamate 5-semialdehyde | cytosol | 2.6.1.81 | argD [KPN_03745] or KPN_01493 or argD [KPN_01221] | -
Ornithine Decarboxylase | H+ + Ornithine -> CO2 + Putrescine | cytosol | 4.1.1.17 | speC [KPN_03397] | -
Putrescine Transaminase | 2-Oxoglutarate + Putrescine -> 4-Aminobutanal + L-Glutamate | cytosol | 2.6.1.29, 2.6.1.82 | ygjG [KPN_03501] | -
Spermidine synthase | S-Adenosylmethioninamine + Putrescine -> 5-Methylthioadenosine + H+ + Spermidine | cytosol | 2.5.1.16 | speE [KPN_00127] | -
Methylthioadenosine nucleosidase | 5-Methylthioadenosine + H2O -> 5-Methylthio-D-ribose + Adenine | cytosol | 3.2.2.16, 3.2.2.9 | pfs [KPN_00174] | -
Glutathionylspermidine synthetase | ATP C10H12N5O13P3 + Reduced glutathione + Spermidine -> ADP C10H12N5O10P2 + Glutathionylspermidine + H+ + Phosphate | cytosol | 6.3.1.8, 6.3.1.9 | gss [KPN_03416] | -
Glutathionylspermidine amidase | Glutathionylspermidine + H2O -> Reduced glutathione + Spermidine | cytosol | 3.5.1.-, 3.5.1.78 | gss [KPN_03416] | -
Spermidine acetyltransferase | Acetyl-CoA + Spermidine -> N1-Acetylspermidine + Coenzyme A + H+ | cytosol | 2.3.1.57 | speG [KPN_01583] | -
Spermidine acetyltransferase (N8) | Acetyl-CoA + Spermidine -> Coenzyme A + H+ + N8-Acetylspermidine | cytosol | 2.3.1.57, 2.6.1.29 | speG [KPN_01583] | -
Adenosylmethionine decarboxylase | S-Adenosyl-L-methionine + H+ -> S-Adenosylmethioninamine + CO2 | cytosol | 4.1.1.50 | speD [KPN_00126] | -
Agmatinase | Agmatine + H2O -> Putrescine + Urea CH4N2O | cytosol | 3.5.3.11 | speB [KPN_03373] | -
Aminopeptidase (pro-gly) | H2O + L-Prolinylglycine -> Glycine + L-Proline | cytosol | - | pepN [KPN_00968] or pepB [KPN_02855] or pepD [KPN_00249] or pepA [KPN_04665] | -
Arginine decarboxylase | L-Arginine + H+ -> Agmatine + CO2 | periplasm | 4.1.1.19 | speA [KPN_03374] | -
Carbamoyl-phosphate synthase (glutamine-hydrolysing) | 2 ATP C10H12N5O13P3 + L-Glutamine + H2O + Bicarbonate -> 2 ADP C10H12N5O10P2 + Carbamoyl phosphate + L-Glutamate + 2 H+ + Phosphate | cytosol | 6.3.5.5 | carA [KPN_00040] or carB [KPN_00041] | -
Succinylglutamate desuccinylase | H2O + N2-Succinyl-L-glutamate -> L-Glutamate + Succinate | cytosol | 3.5.1.96 | astE [KPN_01225] or KPN_01497 | -

Genes: gabT, argB, argA, argE, argD, KPN_01493, speD, speB, argC, pepN, pepB, pepD, pepA, speA, argG, argH, astA, KPN_01494, carA, carB, KPN_SPONT, proA, proB, gss, pfs, argI, speC, putA, proC, ygjG, KPN_01496, astB, astE, KPN_01497, speG, speE, gabD, KPN_04772

Subsystem: Arginine and Proline Metabolism